# Cardiolipin Biosynthesis CL(8:0/12:0/i-22:0/i-24:0) (SMP0668647)

Organism: Rattus norvegicus
Category: Metabolite Pathway / Metabolic
Propagated by homology from SMP0227510

## Description
Cardiolipin (CL) is an important component of the inner mitochondrial membrane where it constitutes about 20% of the total lipid composition. It is essential for the optimal function of numerous enzymes that are involved in mitochondrial energy metabolism (Wikipedia). Cardiolipin biosynthesis occurs mainly in the mitochondria, but there also exists an alternative synthesis route for CDP-diacylglycerol that takes place in the endoplasmic reticulum. This second route may supplement this pathway. All membrane-localized enzymes are coloured dark green in the image. First, dihydroxyacetone phosphate (or glycerone phosphate) from glycolysis is used by the cytosolic enzyme glycerol-3-phosphate dehydrogenase [NAD(+)] to synthesize sn-glycerol 3-phosphate. Second, the mitochondrial outer membrane enzyme glycerol-3-phosphate acyltransferase esterifies an acyl-group to the sn-1 position of sn-glycerol 3-phosphate to form 1-acyl-sn-glycerol 3-phosphate (lysophosphatidic acid or LPA). Third, the enzyme 1-acyl-sn-glycerol-3-phosphate acyltransferase converts LPA into phosphatidic acid (PA or 1,2-diacyl-sn-glycerol 3-phosphate) by esterifying an acyl-group to the sn-2 position of the glycerol backbone. PA is then transferred to the inner mitochondrial membrane to continue cardiolipin synthesis. Fourth, magnesium-dependent phosphatidate cytidylyltransferase catalyzes the conversion of PA into CDP-diacylglycerol. Fifth, CDP-diacylglycerol--glycerol-3-phosphate 3-phosphatidyltransferase synthesizes phosphatidylglycerophosphate (PGP). Sixth, phosphatidylglycerophosphatase and protein-tyrosine phosphatase dephosphorylates PGP to form phosphatidylglycerol (PG). Last, cardiolipin synthase catalyzes the synthesis of cardiolipin by transferring a phosphatidyl group from a second CDP-diacylglycerol to PG. It requires a divalent metal cation cofactor.

## References
PMID 15057822, PMID 22673903, PMID 15489334, PMID 15632090